Methane metabolism in Yersinia pestis CO92
Subsystem of Yersinia pestis CO92 (ModelSEED/ProjectNotebooks), a genome-scale metabolic model of Yersinia pestis CO92. It holds 3 reactions and 4 genes.
The model file names no subsystems; reactions are grouped by the subsystem or pathway that their identifiers have in BiGG, VMH, KEGG or MetaCyc, so a group may be only a fragment of its pathway.

1. D-Fructose-1,6-bisphosphate D-glyceraldehyde-3-phosphate-lyase (rxn00786), EC 4.1.2.13
   D-fructose-1,6-bisphosphate ⇌ Glycerone-phosphate + Glyceraldehyde3-phosphate  (cytosol)
   Genes: peg_1054

2. ATP:D-fructose-6-phosphate 1-phosphotransferase (rxn00545), EC 2.7.1.11
   ATP + D-fructose-6-phosphate ⇌ ADP + D-fructose-1,6-bisphosphate  (cytosol)
   Genes: peg_258

3. D-Fructose-1,6-bisphosphate 1-phosphohydrolase (rxn00549), EC 3.1.3.11
   D-fructose-1,6-bisphosphate + H2O → H+ + Phosphate + D-fructose-6-phosphate  (cytosol)
   Genes: peg_3495 or peg_4089